Tyrosine Tryptophan and Phenylalanine Metabolism in an organism or community that the file does not name
Subsystem of Result_M_barkeri_iMG746 (ankueken/SCC), a genome-scale metabolic model of an organism or community that the file does not name. It holds 37 reactions and 30 genes.

- H + Prephenate → CO2 + H2O + Phenylpyruvate in the cytosol. prephenate dehydratase (EC 4.2.1.51, 4.2.1.91), encoded by Mbar_A1930.
- Coenzyme-A + 2 ferredoxin-oxidized-24Fe-4S + Phenylpyruvate → CO2 + 2 ferredoxin-reduced-24Fe-4S + H + Phenylacetyl-CoA in the cytosol. indolepyruvate ferredoxin oxidoreductase phenylpyvurate, encoded by (Mbar_A0058 or Mbar_A2300 or Mbar_A2988) and (Mbar_A0057 or Mbar_A2987).
- CO2 + 2 ferredoxin-reduced-24Fe-4S + H + S-2-indol-3-yl-acetyl-CoA → Coenzyme-A + 2 ferredoxin-oxidized-24Fe-4S + Indolepyruvate in the cytosol. indolepyruvate ferredoxin oxidoreductase, encoded by (Mbar_A0058 or Mbar_A2300 or Mbar_A2988) and (Mbar_A0057 or Mbar_A2987).
- Coenzyme-A + 2 ferredoxin-oxidized-24Fe-4S + Indolepyruvate → CO2 + 2 ferredoxin-reduced-24Fe-4S + H + S-2-indol-3-yl-acetyl-CoA in the cytosol. indolepyruvate ferredoxin oxidoreductase, encoded by (Mbar_A0058 or Mbar_A2300 or Mbar_A2988) and (Mbar_A0057 or Mbar_A2987).
- CO2 + 2 ferredoxin-reduced-24Fe-4S + H + Phenylacetyl-CoA → Coenzyme-A + 2 ferredoxin-oxidized-24Fe-4S + Phenylpyruvate in the cytosol. indolepyruvate ferredoxin oxidoreductase phenylpyvurate, encoded by (Mbar_A0058 or Mbar_A2300 or Mbar_A2988) and (Mbar_A0057 or Mbar_A2987).
- 3-4-Hydroxyphenyl-pyruvate + Coenzyme-A + 2 ferredoxin-oxidized-24Fe-4S → CO2 + 2 ferredoxin-reduced-24Fe-4S + H + 4-Hydroxyphenylacetyl-CoA in the cytosol. indolepyruvate ferredoxin oxidoreductase hydroxyphenylpyvurate, encoded by (Mbar_A0058 or Mbar_A2300 or Mbar_A2988) and (Mbar_A0057 or Mbar_A2987).
- CO2 + 2 ferredoxin-reduced-24Fe-4S + H + 4-Hydroxyphenylacetyl-CoA → 3-4-Hydroxyphenyl-pyruvate + Coenzyme-A + 2 ferredoxin-oxidized-24Fe-4S in the cytosol. indolepyruvate ferredoxin oxidoreductase hydroxyphenylpyvurate, encoded by (Mbar_A0058 or Mbar_A2300 or Mbar_A2988) and (Mbar_A0057 or Mbar_A2987).
- 3-4-Hydroxyphenyl-pyruvate + L-Glutamate → 2-Oxoglutarate + L-Tyrosine in the cytosol. tyrosine transaminase (EC 2.6.1.1, 2.6.1.5, 2.6.1.57), encoded by Mbar_A2386 or Mbar_A3133 or Mbar_A3279.
- 2-Oxoglutarate + L-Phenylalanine → L-Glutamate + Phenylpyruvate in the cytosol. phenylalanine transaminase (EC 2.6.1.1, 2.6.1.5, 2.6.1.57), encoded by Mbar_A2386 or Mbar_A3133 or Mbar_A3279.
- L-Glutamate + Phenylpyruvate → 2-Oxoglutarate + L-Phenylalanine in the cytosol. phenylalanine transaminase (EC 2.6.1.1, 2.6.1.5, 2.6.1.57), encoded by Mbar_A2386 or Mbar_A3133 or Mbar_A3279.
- 2-Oxoglutarate + L-Tryptophan → L-Glutamate + Indolepyruvate in the cytosol. tryptophan transaminase (EC 2.6.1.27), encoded by Mbar_A2386 or Mbar_A3133 or Mbar_A3279.
- L-Glutamate + Indolepyruvate → 2-Oxoglutarate + L-Tryptophan in the cytosol. tryptophan transaminase (EC 2.6.1.27), encoded by Mbar_A2386 or Mbar_A3133 or Mbar_A3279.
- 2-Oxoglutarate + L-Tyrosine → 3-4-Hydroxyphenyl-pyruvate + L-Glutamate in the cytosol. tyrosine transaminase (EC 2.6.1.1, 2.6.1.5, 2.6.1.57), encoded by Mbar_A2386 or Mbar_A3133 or Mbar_A3279.
- H2O + L-Tryptophan → Indole + L-Serine in the cytosol. tryptophan synthase indole (EC 4.2.1.122, 4.2.1.20), encoded by Mbar_A3503 or Mbar_A3622.
- Indole + L-Serine → H2O + L-Tryptophan in the cytosol. tryptophan synthase indole (EC 4.2.1.122, 4.2.1.20), encoded by Mbar_A3503 or Mbar_A3622.
- C-3-Indolyl-glycerol-3-phosphate + L-Serine → Glyceraldehyde-3-phosphate + H2O + L-Tryptophan in the cytosol. tryptophan synthase indoleglycerol phosphate (EC 4.2.1.20), encoded by Mbar_A3623 and (Mbar_A3503 or Mbar_A3622).
- H + L-Tyrosine → CO2 + Tyramine in the cytosol. L-tyrosine carboxy-lyase (tyramine-forming) (EC 4.1.1.25, 4.1.1.28), encoded by Mbar_A0977.
- ATP + Coenzyme-A + Phenylacetic-acid → AMP + Phenylacetyl-CoA + Diphosphate in the cytosol. phenylacetate CoA ligase (EC 6.2.1.30), encoded by Mbar_A0211 or Mbar_A2872 or Mbar_A2986.
- 4-Hydroxyphenylacetate + ATP + Coenzyme-A → AMP + 4-Hydroxyphenylacetyl-CoA + Diphosphate in the cytosol. phenylacetate CoA ligase hydroxyphenylacetate (EC 6.2.1.-), encoded by Mbar_A0211 or Mbar_A2872 or Mbar_A2986.
- ATP + Coenzyme-A + Indole-3-acetate → AMP + S-2-indol-3-yl-acetyl-CoA + Diphosphate in the cytosol. phenylacetate CoA ligase indoleacetate, encoded by Mbar_A0211 or Mbar_A2872 or Mbar_A2986.
- Anthranilate + 5-Phospho-alpha-D-ribose-1-diphosphate → Diphosphate + N-5-Phospho-D-ribosyl-anthranilate in the cytosol. anthranilate phosphoribosyltransferase (EC 2.4.2.18), encoded by Mbar_A3624.
- N-5-Phospho-D-ribosyl-anthranilate → 1-2-Carboxyphenylamino-1-deoxy-D-ribulose-5-phosphate in the cytosol. phosphoribosylanthranilate isomerase irreversible (EC 5.3.1.24), encoded by Mbar_A3625.
- 1-2-Carboxyphenylamino-1-deoxy-D-ribulose-5-phosphate + H → C-3-Indolyl-glycerol-3-phosphate + CO2 + H2O in the cytosol. indole 3 glycerol phosphate synthase (EC 4.1.1.48), encoded by Mbar_A3621.
- C-3-Indolyl-glycerol-3-phosphate → Glyceraldehyde-3-phosphate + Indole in the cytosol. tryptophan synthase indoleglycerol phosphate (EC 4.1.2.8, 4.2.1.20), encoded by Mbar_A3623.
- chorismate + L-Glutamine → Anthranilate + L-Glutamate + H + Pyruvate in the cytosol. anthranilate synthase (EC 4.1.3.27), encoded by Mbar_A3626 and Mbar_A3627.
- 5-O-1-Carboxyvinyl-3-phosphoshikimate → chorismate + Phosphate in the cytosol. chorismate synthase (EC 4.2.3.5), encoded by Mbar_A1438.
- chorismate + Ammonium → Anthranilate + H2O + H + Pyruvate in the cytosol. chorismate pyruvate-lyase (amino-accepting; anthranilate-forming) (EC 4.1.3.27), encoded by Mbar_A3626 and Mbar_A3627.
- 3-Dehydroquinate → 3-Dehydroshikimate + H2O in the cytosol. 3 dehydroquinate dehydratase, encoded by Mbar_A0922.
- 3-Dehydroshikimate + H2O → 3-Dehydroquinate in the cytosol. 3 dehydroquinate dehydratase, encoded by Mbar_A0922.
- 3-Dehydroshikimate + H + Nicotinamide-adenine-dinucleotide-phosphate-reduced → Nicotinamide-adenine-dinucleotide-phosphate + Shikimate in the cytosol. shikimate dehydrogenase (EC 1.1.1.25, 1.1.1.282), encoded by Mbar_A0923.
- Nicotinamide-adenine-dinucleotide-phosphate + Shikimate → 3-Dehydroshikimate + H + Nicotinamide-adenine-dinucleotide-phosphate-reduced in the cytosol. shikimate dehydrogenase (EC 1.1.1.25, 1.1.1.282), encoded by Mbar_A0923.
- ATP + Shikimate → ADP + H + Shikimate-5-phosphate in the cytosol. shikimate kinase (EC 2.7.1.71), encoded by Mbar_A3127 or Mbar_A3183.
- Phosphoenolpyruvate + Shikimate-5-phosphate → 5-O-1-Carboxyvinyl-3-phosphoshikimate + Phosphate in the cytosol. 3 phosphoshikimate 1 carboxyvinyltransferase (EC 2.5.1.19), encoded by Mbar_A0891.
- 5-O-1-Carboxyvinyl-3-phosphoshikimate + Phosphate → Phosphoenolpyruvate + Shikimate-5-phosphate in the cytosol. 3 phosphoshikimate 1 carboxyvinyltransferase (EC 2.5.1.19), encoded by Mbar_A0891.
- 3-7-dideoxy-D-threo-hepto-2-6-diulosonate → 3-Dehydroquinate in the cytosol. 3 dehydroquinate synthase, encoded by Mbar_A0921.
- 3-7-dideoxy-D-threo-hepto-2-amino-6-ulosonate + H2O + Nicotinamide-adenine-dinucleotide → 3-7-dideoxy-D-threo-hepto-2-6-diulosonate + H + Nicotinamide-adenine-dinucleotide-reduced + Ammonium in the cytosol. 3 7 dideoxy D threo hepto 2 6 diulosonate synthase, encoded by Mbar_A0921.
- L-Aspartate-4-semialdehyde + 6-deoxy-5-ketofructose-1-phosphate + H + Nicotinamide-adenine-dinucleotide-reduced → 3-7-dideoxy-D-threo-hepto-2-amino-6-ulosonate + Glyceraldehyde-3-phosphate + Nicotinamide-adenine-dinucleotide in the cytosol. 6-deoxy-5-ketomannitol 1-phosphate:L-aspartate semialdehyde ligase, encoded by Mbar_A0753 or Mbar_A0920.

Genes: Mbar_A3624, Mbar_A3626, Mbar_A3627, Mbar_A1438, Mbar_A0922, Mbar_A0921, Mbar_A3621, Mbar_A0058, Mbar_A2300, Mbar_A2988, Mbar_A0057, Mbar_A2987, Mbar_A0211, Mbar_A2872, Mbar_A2986, Mbar_A2386, Mbar_A3133, Mbar_A3279, Mbar_A1930, Mbar_A3625, Mbar_A0891, Mbar_A0923, Mbar_A3127, Mbar_A3183, Mbar_A3623, Mbar_A3503, Mbar_A3622, Mbar_A0753, Mbar_A0920, Mbar_A0977